Cell Envelope Biosynthesis in an organism or community that the file does not name (part 2 of 3)
Subsystem of target_model_Cluster09_nrps_t1pks (kaist-sbml/gem), a genome-scale metabolic model of an organism or community that the file does not name. It holds 228 reactions and 83 genes.

reaction | equation | compartment | EC | gene rule | PMID
3OASi140: 3-oxoacyl-[acyl-carrier-protein] synthase (iso-C14:0) | Isododecanoyl-ACP (iso-C12:0ACP) + H+ + Malonyl-[acyl-carrier protein] -> acyl carrier protein + 3-Oxoisotetradecanoyl-[acyl-carrier protein] + CO2 | cytoplasm | - | SAP1_RS14805 or SAP1_RS12450 or SAP1_RS29905 or SAP1_RS18985 or SAP1_RS15360 or SAP1_RS12025 or SAP1_RS14805 or SAP1_RS14810 or SAP1_RS18960 or SAP1_RS12450 or SAP1_RS29905 or SAP1_RS18985 or SAP1_RS12445 or SAP1_RS15360 or SAP1_RS12025 or SAP1_RS00960 | -
3OARi140: 3-oxoacyl-[acyl-carrier-protein] reductase (iso-C14:0) | NADPH + H+ + 3-Oxoisotetradecanoyl-[acyl-carrier protein] <-> (R)-3-Hydroxyisotetradecanoyl-[acyl-carrier protein] + NADP+ | cytoplasm | - | SAP1_RS18925 or SAP1_RS36100 or SAP1_RS10165 or SAP1_RS31685 or SAP1_RS33310 or SAP1_RS34140 or SAP1_RS18390 or SAP1_RS31985 or SAP1_RS34650 or SAP1_RS12505 or SAP1_RS18925 or SAP1_RS36100 or SAP1_RS32025 or SAP1_RS10165 or SAP1_RS13080 or SAP1_RS33310 or SAP1_RS34140 or SAP1_RS30350 or SAP1_RS12505 or SAP1_RS33175 or SAP1_RS37075 or SAP1_RS05195 or SAP1_RS10165 | -
3HADi140: 3-hydroxyacyl-[acyl-carrier-protein] dehydratase (iso-C14:0) | (R)-3-Hydroxyisotetradecanoyl-[acyl-carrier protein] -> H2O + trans-isoetradec-2-enoyl-[acyl-carrier protein] | cytoplasm | - | - | -
EARi140x: enoyl-[acyl-carrier-protein] reductase (NADH) (iso-C14:0) | NADH + trans-isoetradec-2-enoyl-[acyl-carrier protein] + H+ -> Isomyristoyl-ACP (iso-C14:0ACP) + NAD+ | cytoplasm | - | SAP1_RS12040 or SAP1_RS33315 | -
3OASi160: 3-oxoacyl-[acyl-carrier-protein] synthase (iso-C16:0) | Isomyristoyl-ACP (iso-C14:0ACP) + H+ + Malonyl-[acyl-carrier protein] -> CO2 + 3-Oxoisohexadecanoyl-[acyl-carrier protein] + acyl carrier protein | cytoplasm | - | SAP1_RS14805 or SAP1_RS12450 or SAP1_RS29905 or SAP1_RS18985 or SAP1_RS15360 or SAP1_RS12025 or SAP1_RS14805 or SAP1_RS14810 or SAP1_RS18960 or SAP1_RS12450 or SAP1_RS29905 or SAP1_RS18985 or SAP1_RS12445 or SAP1_RS15360 or SAP1_RS12025 or SAP1_RS00960 | -
3OARi160: 3-oxoacyl-[acyl-carrier-protein] reductase (iso-C16:0) | NADPH + H+ + 3-Oxoisohexadecanoyl-[acyl-carrier protein] <-> R-3-hydroxyisopalmitoyl-[acyl-carrier protein] + NADP+ | cytoplasm | - | SAP1_RS18925 or SAP1_RS36100 or SAP1_RS10165 or SAP1_RS31685 or SAP1_RS33310 or SAP1_RS34140 or SAP1_RS18390 or SAP1_RS31985 or SAP1_RS34650 or SAP1_RS12505 or SAP1_RS18925 or SAP1_RS36100 or SAP1_RS32025 or SAP1_RS10165 or SAP1_RS13080 or SAP1_RS33310 or SAP1_RS34140 or SAP1_RS30350 or SAP1_RS12505 or SAP1_RS33175 or SAP1_RS37075 or SAP1_RS05195 or SAP1_RS10165 | -
3HADi160: 3-hydroxyacyl-[acyl-carrier-protein] dehydratase (iso-C16:0) | R-3-hydroxyisopalmitoyl-[acyl-carrier protein] -> trans-isohexadec-2-enoyl-[acyl-carrier protein] + H2O | cytoplasm | - | - | -
EARi160x: enoyl-[acyl-carrier-protein] reductase (NADH) (iso-C16:0) | NADH + trans-isohexadec-2-enoyl-[acyl-carrier protein] + H+ -> Isopalmitoyl-ACP (iso-C16:0ACP) + NAD+ | cytoplasm | - | SAP1_RS12040 or SAP1_RS33315 | -
3OASi180: 3-oxoacyl-[acyl-carrier-protein] synthase (iso-C18:0) | H+ + Malonyl-[acyl-carrier protein] + Isopalmitoyl-ACP (iso-C16:0ACP) -> acyl carrier protein + 3-Oxoisooctadecanoyl-[acyl-carrier protein] + CO2 | cytoplasm | - | SAP1_RS14805 or SAP1_RS12450 or SAP1_RS29905 or SAP1_RS18985 or SAP1_RS15360 or SAP1_RS12025 or SAP1_RS14805 or SAP1_RS14810 or SAP1_RS18960 or SAP1_RS12450 or SAP1_RS29905 or SAP1_RS18985 or SAP1_RS12445 or SAP1_RS15360 or SAP1_RS12025 or SAP1_RS00960 | -
3OARi180: 3-oxoacyl-[acyl-carrier-protein] reductase (iso-C18:0) | H+ + 3-Oxoisooctadecanoyl-[acyl-carrier protein] + NADPH <-> (R)-3-Hydroxyisooctadecanoyl-[acyl-carrier protein] + NADP+ | cytoplasm | - | SAP1_RS18925 or SAP1_RS36100 or SAP1_RS10165 or SAP1_RS31685 or SAP1_RS33310 or SAP1_RS34140 or SAP1_RS18390 or SAP1_RS31985 or SAP1_RS34650 or SAP1_RS12505 or SAP1_RS18925 or SAP1_RS36100 or SAP1_RS32025 or SAP1_RS10165 or SAP1_RS13080 or SAP1_RS33310 or SAP1_RS34140 or SAP1_RS30350 or SAP1_RS12505 or SAP1_RS33175 or SAP1_RS37075 or SAP1_RS05195 or SAP1_RS10165 | -
EARi160y: enoyl-[acyl-carrier-protein] reductase (NADPH) (iso-C16:0) | NADPH + H+ + trans-isohexadec-2-enoyl-[acyl-carrier protein] -> NADP+ + Isopalmitoyl-ACP (iso-C16:0ACP) | cytoplasm | - | SAP1_RS12040 or SAP1_RS33315 | -
EARi140y: enoyl-[acyl-carrier-protein] reductase (NADPH) (iso-C14:0) | NADPH + H+ + trans-isoetradec-2-enoyl-[acyl-carrier protein] -> Isomyristoyl-ACP (iso-C14:0ACP) + NADP+ | cytoplasm | - | SAP1_RS12040 or SAP1_RS33315 | -
EARi120y: enoyl-[acyl-carrier-protein] reductase (NADPH) (iso-C12:0) | NADPH + trans-isododec-2-enoyl-[acyl-carrier protein] + H+ -> Isododecanoyl-ACP (iso-C12:0ACP) + NADP+ | cytoplasm | - | SAP1_RS12040 or SAP1_RS33315 | -
EARi100y: enoyl-[acyl-carrier-protein] reductase (NADPH) (iso-C10:0) | trans-isodec-2-enoyl-[acyl-carrier protein] + H+ + NADPH -> Isodecanoyl-ACP (iso-C10:0ACP) + NADP+ | cytoplasm | - | SAP1_RS12040 or SAP1_RS33315 | -
EARi80y: enoyl-[acyl-carrier-protein] reductase (NADPH) (iso-C8:0) | NADPH + H+ + trans-isooct-2-enoyl-[acyl-carrier protein] -> NADP+ + Isooctanoyl-ACP (iso-C8:0ACP) | cytoplasm | - | SAP1_RS12040 or SAP1_RS33315 | -
EARi60y: enoyl-[acyl-carrier-protein] reductase (NADPH) (iso-C6:0) | NADPH + trans-isohex-2-enoyl-[acyl-carrier protein] + H+ -> Isohexanoyl-ACP (iso-C6:0ACP) + NADP+ | cytoplasm | - | SAP1_RS12040 or SAP1_RS33315 | -
3OASi70: 3-oxoacyl-[acyl-carrier-protein] synthase (iso-C7:0) | H+ + Isovaleryl-ACP (iso-C5:0ACP) + Malonyl-[acyl-carrier protein] -> acyl carrier protein + CO2 + 3-Oxoisoheptanoyl-[acyl-carrier protein] | cytoplasm | - | SAP1_RS14805 or SAP1_RS12450 or SAP1_RS29905 or SAP1_RS18985 or SAP1_RS15360 or SAP1_RS12025 or SAP1_RS14805 or SAP1_RS14810 or SAP1_RS18960 or SAP1_RS12450 or SAP1_RS29905 or SAP1_RS18985 or SAP1_RS12445 or SAP1_RS15360 or SAP1_RS12025 or SAP1_RS00960 | -
3OARi70: 3-oxoacyl-[acyl-carrier-protein] reductase (iso-C7:0) | 3-Oxoisoheptanoyl-[acyl-carrier protein] + H+ + NADPH <-> NADP+ + (R)-3-Hydroxyisoheptanoyl-[acyl-carrier protein] | cytoplasm | - | SAP1_RS18925 or SAP1_RS36100 or SAP1_RS10165 or SAP1_RS31685 or SAP1_RS33310 or SAP1_RS34140 or SAP1_RS18390 or SAP1_RS31985 or SAP1_RS34650 or SAP1_RS12505 or SAP1_RS18925 or SAP1_RS36100 or SAP1_RS32025 or SAP1_RS10165 or SAP1_RS13080 or SAP1_RS33310 or SAP1_RS34140 or SAP1_RS30350 or SAP1_RS12505 or SAP1_RS33175 or SAP1_RS37075 or SAP1_RS05195 or SAP1_RS10165 | -
3HADi70: 3-hydroxyacyl-[acyl-carrier-protein] dehydratase (iso-C7:0) | (R)-3-Hydroxyisoheptanoyl-[acyl-carrier protein] -> H2O + trans-isohep-2-enoyl-[acyl-carrier protein] | cytoplasm | - | - | -
EARi70x: enoyl-[acyl-carrier-protein] reductase (NADH) (iso-C7:0) | NADH + trans-isohep-2-enoyl-[acyl-carrier protein] + H+ -> Isoheptanoyl-ACP (iso-C7:0ACP) + NAD+ | cytoplasm | - | SAP1_RS12040 or SAP1_RS33315 | -
3OASi90: 3-oxoacyl-[acyl-carrier-protein] synthase (iso-C9:0) | Isoheptanoyl-ACP (iso-C7:0ACP) + H+ + Malonyl-[acyl-carrier protein] -> 3-Oxoisononanoyl-[acyl-carrier protein] + acyl carrier protein + CO2 | cytoplasm | - | SAP1_RS14805 or SAP1_RS12450 or SAP1_RS29905 or SAP1_RS18985 or SAP1_RS15360 or SAP1_RS12025 or SAP1_RS14805 or SAP1_RS14810 or SAP1_RS18960 or SAP1_RS12450 or SAP1_RS29905 or SAP1_RS18985 or SAP1_RS12445 or SAP1_RS15360 or SAP1_RS12025 or SAP1_RS00960 | -
3OARi90: 3-oxoacyl-[acyl-carrier-protein] reductase (iso-C9:0) | NADPH + H+ + 3-Oxoisononanoyl-[acyl-carrier protein] <-> NADP+ + (R)-3-Hydroxyisononanoyl-[acyl-carrier protein] | cytoplasm | - | SAP1_RS18925 or SAP1_RS36100 or SAP1_RS10165 or SAP1_RS31685 or SAP1_RS33310 or SAP1_RS34140 or SAP1_RS18390 or SAP1_RS31985 or SAP1_RS34650 or SAP1_RS12505 or SAP1_RS18925 or SAP1_RS36100 or SAP1_RS32025 or SAP1_RS10165 or SAP1_RS13080 or SAP1_RS33310 or SAP1_RS34140 or SAP1_RS30350 or SAP1_RS12505 or SAP1_RS33175 or SAP1_RS37075 or SAP1_RS05195 or SAP1_RS10165 | -
3HADi90: 3-hydroxyacyl-[acyl-carrier-protein] dehydratase (iso-C9:0) | (R)-3-Hydroxyisononanoyl-[acyl-carrier protein] -> trans-isonon-2-enoyl-[acyl-carrier protein] + H2O | cytoplasm | - | - | -
EARi90x: enoyl-[acyl-carrier-protein] reductase (NADH) (iso-C9:0) | trans-isonon-2-enoyl-[acyl-carrier protein] + H+ + NADH -> Isononanoyl-ACP (iso-C9:0ACP) + NAD+ | cytoplasm | - | SAP1_RS12040 or SAP1_RS33315 | -
3OASi110: 3-oxoacyl-[acyl-carrier-protein] synthase (iso-C11:0) | Isononanoyl-ACP (iso-C9:0ACP) + H+ + Malonyl-[acyl-carrier protein] -> acyl carrier protein + 3-Oxoisoundecanoyl-[acyl-carrier protein] + CO2 | cytoplasm | - | SAP1_RS14805 or SAP1_RS12450 or SAP1_RS29905 or SAP1_RS18985 or SAP1_RS15360 or SAP1_RS12025 or SAP1_RS14805 or SAP1_RS14810 or SAP1_RS18960 or SAP1_RS12450 or SAP1_RS29905 or SAP1_RS18985 or SAP1_RS12445 or SAP1_RS15360 or SAP1_RS12025 or SAP1_RS00960 | -
3OARi110: 3-oxoacyl-[acyl-carrier-protein] reductase (iso-C11:0) | NADPH + H+ + 3-Oxoisoundecanoyl-[acyl-carrier protein] <-> (R)-3-Hydroxyisoundecanoyl-[acyl-carrier protein] + NADP+ | cytoplasm | - | SAP1_RS18925 or SAP1_RS36100 or SAP1_RS10165 or SAP1_RS31685 or SAP1_RS33310 or SAP1_RS34140 or SAP1_RS18390 or SAP1_RS31985 or SAP1_RS34650 or SAP1_RS12505 or SAP1_RS18925 or SAP1_RS36100 or SAP1_RS32025 or SAP1_RS10165 or SAP1_RS13080 or SAP1_RS33310 or SAP1_RS34140 or SAP1_RS30350 or SAP1_RS12505 or SAP1_RS33175 or SAP1_RS37075 or SAP1_RS05195 or SAP1_RS10165 | -
3HADi110: 3-hydroxyacyl-[acyl-carrier-protein] dehydratase (iso-C11:0) | (R)-3-Hydroxyisoundecanoyl-[acyl-carrier protein] -> H2O + trans-isoundec-2-enoyl-[acyl-carrier protein] | cytoplasm | - | - | -
EARi110x: enoyl-[acyl-carrier-protein] reductase (NADH) (iso-C11:0) | trans-isoundec-2-enoyl-[acyl-carrier protein] + H+ + NADH -> Isoundecanoyl-ACP (iso-C11:0ACP) + NAD+ | cytoplasm | - | SAP1_RS12040 or SAP1_RS33315 | -
3OASi130: 3-oxoacyl-[acyl-carrier-protein] synthase (iso-C13:0) | H+ + Malonyl-[acyl-carrier protein] + Isoundecanoyl-ACP (iso-C11:0ACP) -> acyl carrier protein + 3-Oxoisotridecanoyl-[acyl-carrier protein] + CO2 | cytoplasm | - | SAP1_RS14805 or SAP1_RS12450 or SAP1_RS29905 or SAP1_RS18985 or SAP1_RS15360 or SAP1_RS12025 or SAP1_RS14805 or SAP1_RS14810 or SAP1_RS18960 or SAP1_RS12450 or SAP1_RS29905 or SAP1_RS18985 or SAP1_RS12445 or SAP1_RS15360 or SAP1_RS12025 or SAP1_RS00960 | -
3OARi130: 3-oxoacyl-[acyl-carrier-protein] reductase (iso-C13:0) | NADPH + H+ + 3-Oxoisotridecanoyl-[acyl-carrier protein] <-> NADP+ + (R)-3-Hydroxyisotridecanoyl-[acyl-carrier protein] | cytoplasm | - | SAP1_RS18925 or SAP1_RS36100 or SAP1_RS10165 or SAP1_RS31685 or SAP1_RS33310 or SAP1_RS34140 or SAP1_RS18390 or SAP1_RS31985 or SAP1_RS34650 or SAP1_RS12505 or SAP1_RS18925 or SAP1_RS36100 or SAP1_RS32025 or SAP1_RS10165 or SAP1_RS13080 or SAP1_RS33310 or SAP1_RS34140 or SAP1_RS30350 or SAP1_RS12505 or SAP1_RS33175 or SAP1_RS37075 or SAP1_RS05195 or SAP1_RS10165 | -
3HADi130: 3-hydroxyacyl-[acyl-carrier-protein] dehydratase (iso-C13:0) | (R)-3-Hydroxyisotridecanoyl-[acyl-carrier protein] -> trans-isotridec-2-enoyl-[acyl-carrier protein] + H2O | cytoplasm | - | - | -
EARi130x: enoyl-[acyl-carrier-protein] reductase (NADH) (iso-C13:0) | NADH + H+ + trans-isotridec-2-enoyl-[acyl-carrier protein] -> NAD+ + Isotridecanoyl-ACP (iso-C13:0ACP) | cytoplasm | - | SAP1_RS12040 or SAP1_RS33315 | -
3OASi150: 3-oxoacyl-[acyl-carrier-protein] synthase (iso-C15:0) | Isotridecanoyl-ACP (iso-C13:0ACP) + H+ + Malonyl-[acyl-carrier protein] -> acyl carrier protein + 3-Oxoisopentadecanoyl-[acyl-carrier protein] + CO2 | cytoplasm | - | SAP1_RS14805 or SAP1_RS12450 or SAP1_RS29905 or SAP1_RS18985 or SAP1_RS15360 or SAP1_RS12025 or SAP1_RS14805 or SAP1_RS14810 or SAP1_RS18960 or SAP1_RS12450 or SAP1_RS29905 or SAP1_RS18985 or SAP1_RS12445 or SAP1_RS15360 or SAP1_RS12025 or SAP1_RS00960 | -
3OARi150: 3-oxoacyl-[acyl-carrier-protein] reductase (iso-C15:0) | H+ + NADPH + 3-Oxoisopentadecanoyl-[acyl-carrier protein] <-> (R)-3-Hydroxyisopentadecanoyl-[acyl-carrier protein] + NADP+ | cytoplasm | - | SAP1_RS18925 or SAP1_RS36100 or SAP1_RS10165 or SAP1_RS31685 or SAP1_RS33310 or SAP1_RS34140 or SAP1_RS18390 or SAP1_RS31985 or SAP1_RS34650 or SAP1_RS12505 or SAP1_RS18925 or SAP1_RS36100 or SAP1_RS32025 or SAP1_RS10165 or SAP1_RS13080 or SAP1_RS33310 or SAP1_RS34140 or SAP1_RS30350 or SAP1_RS12505 or SAP1_RS33175 or SAP1_RS37075 or SAP1_RS05195 or SAP1_RS10165 | -
3HADi150: 3-hydroxyacyl-[acyl-carrier-protein] dehydratase (iso-C15:0) | (R)-3-Hydroxyisopentadecanoyl-[acyl-carrier protein] -> H2O + trans-isopentadec-2-enoyl-[acyl-carrier protein] | cytoplasm | - | - | -
EARi150x: enoyl-[acyl-carrier-protein] reductase (NADH) (iso-C15:0) | trans-isopentadec-2-enoyl-[acyl-carrier protein] + H+ + NADH -> NAD+ + Isopentadecanoyl-ACP (iso-C15:0ACP) | cytoplasm | - | SAP1_RS12040 or SAP1_RS33315 | -
3OASi170: 3-oxoacyl-[acyl-carrier-protein] synthase (iso-C17:0) | Malonyl-[acyl-carrier protein] + Isopentadecanoyl-ACP (iso-C15:0ACP) + H+ -> acyl carrier protein + 3-Oxoisoheptadecanoyl-[acyl-carrier protein] + CO2 | cytoplasm | - | SAP1_RS14805 or SAP1_RS12450 or SAP1_RS29905 or SAP1_RS18985 or SAP1_RS15360 or SAP1_RS12025 or SAP1_RS14805 or SAP1_RS14810 or SAP1_RS18960 or SAP1_RS12450 or SAP1_RS29905 or SAP1_RS18985 or SAP1_RS12445 or SAP1_RS15360 or SAP1_RS12025 or SAP1_RS00960 | -
3OARi170: 3-oxoacyl-[acyl-carrier-protein] reductase (iso-C17:0) | NADPH + 3-Oxoisoheptadecanoyl-[acyl-carrier protein] + H+ <-> (R)-3-Hydroxyisoheptadecanoyl-[acyl-carrier protein] + NADP+ | cytoplasm | - | SAP1_RS18925 or SAP1_RS36100 or SAP1_RS10165 or SAP1_RS31685 or SAP1_RS33310 or SAP1_RS34140 or SAP1_RS18390 or SAP1_RS31985 or SAP1_RS34650 or SAP1_RS12505 or SAP1_RS18925 or SAP1_RS36100 or SAP1_RS32025 or SAP1_RS10165 or SAP1_RS13080 or SAP1_RS33310 or SAP1_RS34140 or SAP1_RS30350 or SAP1_RS12505 or SAP1_RS33175 or SAP1_RS37075 or SAP1_RS05195 or SAP1_RS10165 | -
3HADi170: 3-hydroxyacyl-[acyl-carrier-protein] dehydratase (iso-C17:0) | (R)-3-Hydroxyisoheptadecanoyl-[acyl-carrier protein] -> trans-isoheptadec-2-enoyl-[acyl-carrier protein] + H2O | cytoplasm | - | - | -
EARi170x: enoyl-[acyl-carrier-protein] reductase (NADH) (iso-C17:0) | NADH + H+ + trans-isoheptadec-2-enoyl-[acyl-carrier protein] -> Isoheptadecanoyl-ACP (iso-C17:0ACP) + NAD+ | cytoplasm | - | SAP1_RS12040 or SAP1_RS33315 | -
EARi170y: enoyl-[acyl-carrier-protein] reductase (NADPH) (iso-C17:0) | H+ + NADPH + trans-isoheptadec-2-enoyl-[acyl-carrier protein] -> NADP+ + Isoheptadecanoyl-ACP (iso-C17:0ACP) | cytoplasm | - | SAP1_RS12040 or SAP1_RS33315 | -
EARi150y: enoyl-[acyl-carrier-protein] reductase (NADPH) (iso-C15:0) | trans-isopentadec-2-enoyl-[acyl-carrier protein] + H+ + NADPH -> NADP+ + Isopentadecanoyl-ACP (iso-C15:0ACP) | cytoplasm | - | SAP1_RS12040 or SAP1_RS33315 | -
EARi130y: enoyl-[acyl-carrier-protein] reductase (NADPH) (iso-C13:0) | H+ + NADPH + trans-isotridec-2-enoyl-[acyl-carrier protein] -> Isotridecanoyl-ACP (iso-C13:0ACP) + NADP+ | cytoplasm | - | SAP1_RS12040 or SAP1_RS33315 | -
EARi110y: enoyl-[acyl-carrier-protein] reductase (NADPH) (iso-C11:0) | trans-isoundec-2-enoyl-[acyl-carrier protein] + H+ + NADPH -> NADP+ + Isoundecanoyl-ACP (iso-C11:0ACP) | cytoplasm | - | SAP1_RS12040 or SAP1_RS33315 | -
EARi90y: enoyl-[acyl-carrier-protein] reductase (NADPH) (iso-C9:0) | H+ + NADPH + trans-isonon-2-enoyl-[acyl-carrier protein] -> Isononanoyl-ACP (iso-C9:0ACP) + NADP+ | cytoplasm | - | SAP1_RS12040 or SAP1_RS33315 | -
EARi70y: enoyl-[acyl-carrier-protein] reductase (NADPH) (iso-C7:0) | trans-isohep-2-enoyl-[acyl-carrier protein] + H+ + NADPH -> Isoheptanoyl-ACP (iso-C7:0ACP) + NADP+ | cytoplasm | - | SAP1_RS12040 or SAP1_RS33315 | -
ALAALA: D-alanine-D-alanine ligase | 2 D-Alanine + ATP -> ADP + Phosphate + H+ + D-Alanyl-D-alanine | cytoplasm | - | SAP1_RS13985 | -
UGMDDS: UDP-N-acetylmuramoyl-L-alanyl-D-glutamyl-meso-2,6-diaminopimeloyl-D-alanyl-D-alanine synthetase | D-Alanyl-D-alanine + UDP-N-acetylmuramoyl-L-alanyl-D-gamma-glutamyl-meso-2,6-diaminopimelate + ATP -> ADP + UDP-N-acetylmuramoyl-L-alanyl-D-glutamyl-meso-2,6-diaminopimeloyl-D-alanyl-D-alanine + H+ + Phosphate | cytoplasm | 6.3.2.10 | SAP1_RS31580 | -
PAPPT3: phospho-N-acetylmuramoyl-pentapeptide-transferase (meso-2,6-diaminopimelate) | Undecaprenyl phosphate + UDP-N-acetylmuramoyl-L-alanyl-D-glutamyl-meso-2,6-diaminopimeloyl-D-alanyl-D-alanine -> UMP + Undecaprenyl-diphospho-N-acetylmuramoyl-L-alanyl-D-glutamyl-meso-2,6-diaminopimeloyl-D-alanyl-D-alanine | cytoplasm | 2.7.8.13 | SAP1_RS31585 | -
UAGPT3: UDP-N-acetylglucosamine-N-acetylmuramyl-(pentapeptide)pyrophosphoryl-undecaprenol N-acetylglucosamine transferase | UDP-N-acetyl-D-glucosamine + Undecaprenyl-diphospho-N-acetylmuramoyl-L-alanyl-D-glutamyl-meso-2,6-diaminopimeloyl-D-alanyl-D-alanine -> UDP + Undecaprenyl-diphospho-N-acetylmuramoyl-(N-acetylglucosamine)-L-ala-D-glu-meso-2,6-diaminopimeloyl-D-ala-D-ala + H+ | cytoplasm | 2.4.1.227 | SAP1_RS31600 | -
ALALAC: D-alanine-D-lactate ligase | D-Alanine + D-Lactate + ATP -> ADP + Phosphate + D-Alanyl-D-lactate + H+ | cytoplasm | - | SAP1_RS13985 | -
EAR170x: enoyl-[acyl-carrier-protein] reductase (NADH) (n-C17:0) | NADH + trans-heptadec-2-enoyl-[acyl-carrier protein] + H+ -> Heptadecanoyl-ACP (n-C17:0ACP) + NAD+ | cytoplasm | - | SAP1_RS12040 or SAP1_RS33315 | -
EAR170y: enoyl-[acyl-carrier-protein] reductase (NADPH) (n-C17:0) | NADPH + trans-heptadec-2-enoyl-[acyl-carrier protein] + H+ -> NADP+ + Heptadecanoyl-ACP (n-C17:0ACP) | cytoplasm | - | SAP1_RS12040 or SAP1_RS33315 | -
EAR180x: enoyl-[acyl-carrier-protein] reductase (NADH) (n-C18:0) | trans-octadec-2-enoyl-[acyl-carrier protein] + H+ + NADH -> Octadecanoyl-ACP (n-C18:0ACP) + NAD+ | cytoplasm | 1.3.1.9 | SAP1_RS12040 or SAP1_RS33315 | -
EAR180y: enoyl-[acyl-carrier-protein] reductase (NADPH) (n-C18:0) | trans-octadec-2-enoyl-[acyl-carrier protein] + H+ + NADPH -> Octadecanoyl-ACP (n-C18:0ACP) + NADP+ | cytoplasm | 1.3.1.10 | SAP1_RS12040 or SAP1_RS33315 | -
EAR181x: enoyl-[acyl-carrier-protein] reductase (NADH) (n-C18:1) | trans-3-cis-11-vacceoyl-[acyl-carrier protein] + H+ + NADH -> NAD+ + cis-octadec-11-enoyl-[acyl-carrier protein] (n-C18:1) | cytoplasm | 1.3.1.9 | SAP1_RS12040 or SAP1_RS33315 | -
EAR181y: enoyl-[acyl-carrier-protein] reductase (NADPH) (n-C18:1) | trans-3-cis-11-vacceoyl-[acyl-carrier protein] + H+ + NADPH -> cis-octadec-11-enoyl-[acyl-carrier protein] (n-C18:1) + NADP+ | cytoplasm | 1.3.1.10 | SAP1_RS12040 or SAP1_RS33315 | -
EAR40x: enoyl-[acyl-carrier-protein] reductase (NADH) (n-C4:0) | But-2-enoyl-[acyl-carrier protein] + H+ + NADH -> NAD+ + Butyryl-ACP (n-C4:0ACP) | cytoplasm | 2.3.1.- | SAP1_RS12040 or SAP1_RS33315 | -
3OAS60: 3-oxoacyl-[acyl-carrier-protein] synthase (n-C6:0) | H+ + Butyryl-ACP (n-C4:0ACP) + Malonyl-[acyl-carrier protein] -> acyl carrier protein + CO2 + 3-Oxohexanoyl-[acyl-carrier protein] | cytoplasm | 2.3.1.86 | SAP1_RS14805 or SAP1_RS12450 or SAP1_RS29905 or SAP1_RS18985 or SAP1_RS15360 or SAP1_RS12025 or SAP1_RS14805 or SAP1_RS14810 or SAP1_RS18960 or SAP1_RS12450 or SAP1_RS29905 or SAP1_RS18985 or SAP1_RS12445 or SAP1_RS15360 or SAP1_RS12025 or SAP1_RS00960 | -
3OAR60: 3-oxoacyl-[acyl-carrier-protein] reductase (n-C6:0) | NADPH + 3-Oxohexanoyl-[acyl-carrier protein] + H+ <-> NADP+ + (R)-3-Hydroxyhexanoyl-[acyl-carrier protein] | cytoplasm | 1.1.1.100, 2.3.1.-, 2.3.1.85 | SAP1_RS18925 or SAP1_RS36100 or SAP1_RS10165 or SAP1_RS31685 or SAP1_RS33310 or SAP1_RS34140 or SAP1_RS18390 or SAP1_RS31985 or SAP1_RS34650 or SAP1_RS12505 or SAP1_RS18925 or SAP1_RS36100 or SAP1_RS32025 or SAP1_RS10165 or SAP1_RS13080 or SAP1_RS33310 or SAP1_RS34140 or SAP1_RS30350 or SAP1_RS12505 or SAP1_RS33175 or SAP1_RS37075 or SAP1_RS05195 or SAP1_RS10165 | -
3HAD60: 3-hydroxyacyl-[acyl-carrier-protein] dehydratase (n-C6:0) | (R)-3-Hydroxyhexanoyl-[acyl-carrier protein] -> trans-Hex-2-enoyl-[acyl-carrier protein] + H2O | cytoplasm | 2.3.1.-, 2.3.1.85, 2.3.1.86 | - | -
EAR60x: enoyl-[acyl-carrier-protein] reductase (NADH) (n-C6:0) | NADH + H+ + trans-Hex-2-enoyl-[acyl-carrier protein] -> NAD+ + Hexanoyl-ACP (n-C6:0ACP) | cytoplasm | 2.3.1.- | SAP1_RS12040 or SAP1_RS33315 | -
3OAS80: 3-oxoacyl-[acyl-carrier-protein] synthase (n-C8:0) | Malonyl-[acyl-carrier protein] + Hexanoyl-ACP (n-C6:0ACP) + H+ -> acyl carrier protein + 3-Oxooctanoyl-[acyl-carrier protein] + CO2 | cytoplasm | 2.3.1.86 | SAP1_RS14805 or SAP1_RS12450 or SAP1_RS29905 or SAP1_RS18985 or SAP1_RS15360 or SAP1_RS12025 or SAP1_RS14805 or SAP1_RS14810 or SAP1_RS18960 or SAP1_RS12450 or SAP1_RS29905 or SAP1_RS18985 or SAP1_RS12445 or SAP1_RS15360 or SAP1_RS12025 or SAP1_RS00960 | -
3OAR80: 3-oxoacyl-[acyl-carrier-protein] reductase (n-C8:0) | NADPH + 3-Oxooctanoyl-[acyl-carrier protein] + H+ <-> NADP+ + (R)-3-Hydroxyoctanoyl-[acyl-carrier protein] | cytoplasm | 1.1.1.100, 2.3.1.-, 2.3.1.85 | SAP1_RS18925 or SAP1_RS36100 or SAP1_RS10165 or SAP1_RS31685 or SAP1_RS33310 or SAP1_RS34140 or SAP1_RS18390 or SAP1_RS31985 or SAP1_RS34650 or SAP1_RS12505 or SAP1_RS18925 or SAP1_RS36100 or SAP1_RS32025 or SAP1_RS10165 or SAP1_RS13080 or SAP1_RS33310 or SAP1_RS34140 or SAP1_RS30350 or SAP1_RS12505 or SAP1_RS33175 or SAP1_RS37075 or SAP1_RS05195 or SAP1_RS10165 | -
3HAD80: 3-hydroxyacyl-[acyl-carrier-protein] dehydratase (n-C8:0) | (R)-3-Hydroxyoctanoyl-[acyl-carrier protein] -> trans-Oct-2-enoyl-[acyl-carrier protein] + H2O | cytoplasm | 2.3.1.-, 2.3.1.85, 2.3.1.86 | - | -
EAR80x: enoyl-[acyl-carrier-protein] reductase (NADH) (n-C8:0) | trans-Oct-2-enoyl-[acyl-carrier protein] + NADH + H+ -> NAD+ + Octanoyl-ACP (n-C8:0ACP) | cytoplasm | 2.3.1.- | SAP1_RS12040 or SAP1_RS33315 | -
3OAS100: 3-oxoacyl-[acyl-carrier-protein] synthase (n-C10:0) | Octanoyl-ACP (n-C8:0ACP) + Malonyl-[acyl-carrier protein] + H+ -> acyl carrier protein + CO2 + 3-Oxodecanoyl-[acyl-carrier protein] | cytoplasm | 2.3.1.86 | SAP1_RS14805 or SAP1_RS12450 or SAP1_RS29905 or SAP1_RS18985 or SAP1_RS15360 or SAP1_RS12025 or SAP1_RS14805 or SAP1_RS14810 or SAP1_RS18960 or SAP1_RS12450 or SAP1_RS29905 or SAP1_RS18985 or SAP1_RS12445 or SAP1_RS15360 or SAP1_RS12025 or SAP1_RS00960 | -
3OAR100: 3-oxoacyl-[acyl-carrier-protein] reductase (n-C10:0) | NADPH + H+ + 3-Oxodecanoyl-[acyl-carrier protein] <-> NADP+ + (R)-3-Hydroxydecanoyl-[acyl-carrier protein] | cytoplasm | 1.1.1.100, 2.3.1.-, 2.3.1.85 | SAP1_RS18925 or SAP1_RS36100 or SAP1_RS10165 or SAP1_RS31685 or SAP1_RS33310 or SAP1_RS34140 or SAP1_RS18390 or SAP1_RS31985 or SAP1_RS34650 or SAP1_RS12505 or SAP1_RS18925 or SAP1_RS36100 or SAP1_RS32025 or SAP1_RS10165 or SAP1_RS13080 or SAP1_RS33310 or SAP1_RS34140 or SAP1_RS30350 or SAP1_RS12505 or SAP1_RS33175 or SAP1_RS37075 or SAP1_RS05195 or SAP1_RS10165 | -
3HAD100: 3-hydroxyacyl-[acyl-carrier-protein] dehydratase (n-C10:0) | (R)-3-Hydroxydecanoyl-[acyl-carrier protein] -> H2O + trans-Dec-2-enoyl-[acyl-carrier protein] | cytoplasm | 2.3.1.-, 2.3.1.85, 2.3.1.86 | - | -
EAR100x: enoyl-[acyl-carrier-protein] reductase (NADH) (n-C10:0) | NADH + H+ + trans-Dec-2-enoyl-[acyl-carrier protein] -> NAD+ + Decanoyl-ACP (n-C10:0ACP) | cytoplasm | 2.3.1.- | SAP1_RS12040 or SAP1_RS33315 | -
3OAS120: 3-oxoacyl-[acyl-carrier-protein] synthase (n-C12:0) | Malonyl-[acyl-carrier protein] + Decanoyl-ACP (n-C10:0ACP) + H+ -> acyl carrier protein + CO2 + 3-Oxododecanoyl-[acyl-carrier protein] | cytoplasm | 2.3.1.86 | SAP1_RS14805 or SAP1_RS12450 or SAP1_RS29905 or SAP1_RS18985 or SAP1_RS15360 or SAP1_RS12025 or SAP1_RS14805 or SAP1_RS14810 or SAP1_RS18960 or SAP1_RS12450 or SAP1_RS29905 or SAP1_RS18985 or SAP1_RS12445 or SAP1_RS15360 or SAP1_RS12025 or SAP1_RS00960 | -
3OAR120: 3-oxoacyl-[acyl-carrier-protein] reductase (n-C12:0) | NADPH + 3-Oxododecanoyl-[acyl-carrier protein] + H+ <-> (R)-3-Hydroxydodecanoyl-[acyl-carrier protein] + NADP+ | cytoplasm | 1.1.1.100, 2.3.1.-, 2.3.1.85 | SAP1_RS18925 or SAP1_RS36100 or SAP1_RS10165 or SAP1_RS31685 or SAP1_RS33310 or SAP1_RS34140 or SAP1_RS18390 or SAP1_RS31985 or SAP1_RS34650 or SAP1_RS12505 or SAP1_RS18925 or SAP1_RS36100 or SAP1_RS32025 or SAP1_RS10165 or SAP1_RS13080 or SAP1_RS33310 or SAP1_RS34140 or SAP1_RS30350 or SAP1_RS12505 or SAP1_RS33175 or SAP1_RS37075 or SAP1_RS05195 or SAP1_RS10165 | -
3HAD120: 3-hydroxyacyl-[acyl-carrier-protein] dehydratase (n-C12:0) | (R)-3-Hydroxydodecanoyl-[acyl-carrier protein] -> H2O + trans-Dodec-2-enoyl-[acyl-carrier protein] | cytoplasm | 2.3.1.-, 2.3.1.85, 2.3.1.86 | - | -
EAR120x: enoyl-[acyl-carrier-protein] reductase (NADH) (n-C12:0) | NADH + trans-Dodec-2-enoyl-[acyl-carrier protein] + H+ -> NAD+ + Dodecanoyl-ACP (n-C12:0ACP) | cytoplasm | 2.3.1.- | SAP1_RS12040 or SAP1_RS33315 | -
3OAS140: 3-oxoacyl-[acyl-carrier-protein] synthase (n-C14:0) | Dodecanoyl-ACP (n-C12:0ACP) + H+ + Malonyl-[acyl-carrier protein] -> 3-Oxotetradecanoyl-[acyl-carrier protein] + CO2 + acyl carrier protein | cytoplasm | 2.3.1.86 | SAP1_RS14805 or SAP1_RS12450 or SAP1_RS29905 or SAP1_RS18985 or SAP1_RS15360 or SAP1_RS12025 or SAP1_RS14805 or SAP1_RS14810 or SAP1_RS18960 or SAP1_RS12450 or SAP1_RS29905 or SAP1_RS18985 or SAP1_RS12445 or SAP1_RS15360 or SAP1_RS12025 or SAP1_RS00960 | -
3OAR140: 3-oxoacyl-[acyl-carrier-protein] reductase (n-C14:0) | 3-Oxotetradecanoyl-[acyl-carrier protein] + H+ + NADPH <-> NADP+ + (R)-3-Hydroxytetradecanoyl-[acyl-carrier protein] | cytoplasm | 1.1.1.100, 2.3.1.-, 2.3.1.85 | SAP1_RS18925 or SAP1_RS36100 or SAP1_RS10165 or SAP1_RS31685 or SAP1_RS33310 or SAP1_RS34140 or SAP1_RS18390 or SAP1_RS31985 or SAP1_RS34650 or SAP1_RS12505 or SAP1_RS18925 or SAP1_RS36100 or SAP1_RS32025 or SAP1_RS10165 or SAP1_RS13080 or SAP1_RS33310 or SAP1_RS34140 or SAP1_RS30350 or SAP1_RS12505 or SAP1_RS33175 or SAP1_RS37075 or SAP1_RS05195 or SAP1_RS10165 | -
3HAD140: 3-hydroxyacyl-[acyl-carrier-protein] dehydratase (n-C14:0) | (R)-3-Hydroxytetradecanoyl-[acyl-carrier protein] -> H2O + trans-Tetradec-2-enoyl-[acyl-carrier protein] | cytoplasm | 2.3.1.-, 2.3.1.85, 2.3.1.86 | - | -
EAR140x: enoyl-[acyl-carrier-protein] reductase (NADH) (n-C14:0) | NADH + H+ + trans-Tetradec-2-enoyl-[acyl-carrier protein] -> Myristoyl-ACP (n-C14:0ACP) + NAD+ | cytoplasm | 2.3.1.- | SAP1_RS12040 or SAP1_RS33315 | -
3OAS160: 3-oxoacyl-[acyl-carrier-protein] synthase (n-C16:0) | Myristoyl-ACP (n-C14:0ACP) + H+ + Malonyl-[acyl-carrier protein] -> acyl carrier protein + CO2 + 3-Oxohexadecanoyl-[acyl-carrier protein] | cytoplasm | 2.3.1.86 | SAP1_RS14805 or SAP1_RS12450 or SAP1_RS29905 or SAP1_RS18985 or SAP1_RS15360 or SAP1_RS12025 or SAP1_RS14805 or SAP1_RS14810 or SAP1_RS18960 or SAP1_RS12450 or SAP1_RS29905 or SAP1_RS18985 or SAP1_RS12445 or SAP1_RS15360 or SAP1_RS12025 or SAP1_RS00960 | -
3OAR160: 3-oxoacyl-[acyl-carrier-protein] reductase (n-C16:0) | NADPH + 3-Oxohexadecanoyl-[acyl-carrier protein] + H+ <-> NADP+ + R-3-hydroxypalmitoyl-[acyl-carrier protein] | cytoplasm | 1.1.1.100, 2.3.1.-, 2.3.1.85 | SAP1_RS18925 or SAP1_RS36100 or SAP1_RS10165 or SAP1_RS31685 or SAP1_RS33310 or SAP1_RS34140 or SAP1_RS18390 or SAP1_RS31985 or SAP1_RS34650 or SAP1_RS12505 or SAP1_RS18925 or SAP1_RS36100 or SAP1_RS32025 or SAP1_RS10165 or SAP1_RS13080 or SAP1_RS33310 or SAP1_RS34140 or SAP1_RS30350 or SAP1_RS12505 or SAP1_RS33175 or SAP1_RS37075 or SAP1_RS05195 or SAP1_RS10165 | -
3HAD160: 3-hydroxyacyl-[acyl-carrier-protein] dehydratase (n-C16:0) | R-3-hydroxypalmitoyl-[acyl-carrier protein] -> trans-Hexadec-2-enoyl-[acyl-carrier protein] + H2O | cytoplasm | 2.3.1.-, 2.3.1.85, 2.3.1.86 | - | -
EAR160x: enoyl-[acyl-carrier-protein] reductase (NADH) (n-C16:0) | trans-Hexadec-2-enoyl-[acyl-carrier protein] + NADH + H+ -> Palmitoyl-ACP (n-C16:0ACP) + NAD+ | cytoplasm | 1.3.1.9 | SAP1_RS12040 or SAP1_RS33315 | -
3OAS180: 3-oxoacyl-[acyl-carrier-protein] synthase (n-C18:0) | H+ + Palmitoyl-ACP (n-C16:0ACP) + Malonyl-[acyl-carrier protein] -> acyl carrier protein + CO2 + 3-Oxooctadecanoyl-[acyl-carrier protein] | cytoplasm | 2.3.1.41 | SAP1_RS14805 or SAP1_RS12450 or SAP1_RS29905 or SAP1_RS18985 or SAP1_RS15360 or SAP1_RS12025 or SAP1_RS14805 or SAP1_RS14810 or SAP1_RS18960 or SAP1_RS12450 or SAP1_RS29905 or SAP1_RS18985 or SAP1_RS12445 or SAP1_RS15360 or SAP1_RS12025 or SAP1_RS00960 | -